Cardiolipin Biosynthesis CL(14:0/i-21:0/25:0/a-25:0) (SMP0204290)

Organism: Homo sapiens
Category: Metabolic

Description
Cardiolipin (CL) is an important component of the inner mitochondrial membrane where it constitutes about 20% of the total lipid composition. It is essential for the optimal function of numerous enzymes that are involved in mitochondrial energy metabolism (Wikipedia). Cardiolipin biosynthesis occurs mainly in the mitochondria, but there also exists an alternative synthesis route for CDP-diacylglycerol that takes place in the endoplasmic reticulum. This second route may supplement this pathway. All membrane-localized enzymes are coloured dark green in the image. First, dihydroxyacetone phosphate (or glycerone phosphate) from glycolysis is used by the cytosolic enzyme glycerol-3-phosphate dehydrogenase [NAD(+)] to synthesize sn-glycerol 3-phosphate. Second, the mitochondrial outer membrane enzyme glycerol-3-phosphate acyltransferase esterifies an acyl-group to the sn-1 position of sn-glycerol 3-phosphate to form 1-acyl-sn-glycerol 3-phosphate (lysophosphatidic acid or LPA). Third, the enzyme 1-acyl-sn-glycerol-3-phosphate acyltransferase converts LPA into phosphatidic acid (PA or 1,2-diacyl-sn-glycerol 3-phosphate) by esterifying an acyl-group to the sn-2 position of the glycerol backbone. PA is then transferred to the inner mitochondrial membrane to continue cardiolipin synthesis. Fourth, magnesium-dependent phosphatidate cytidylyltransferase catalyzes the conversion of PA into CDP-diacylglycerol. Fifth, CDP-diacylglycerol--glycerol-3-phosphate 3-phosphatidyltransferase synthesizes phosphatidylglycerophosphate (PGP). Sixth, phosphatidylglycerophosphatase and protein-tyrosine phosphatase dephosphorylates PGP to form phosphatidylglycerol (PG). Last, cardiolipin synthase catalyzes the synthesis of cardiolipin by transferring a phosphatidyl group from a second CDP-diacylglycerol to PG. It requires a divalent metal cation cofactor.

References
PMID 16678169, PMID 21173190, PMID 22409430, PMID 18238778, PMID 16460752, PMID 24549054, PMID 7772607, PMID 14702039, PMID 17974005